One subsystem of yeast-GEM (sys-bio/antimony), a genome-scale metabolic model of an organism or community that the file does not name: 3 reactions and 3 genes.
The model file names no subsystems; reactions are grouped by the subsystem or pathway that their identifiers have in BiGG, VMH, KEGG or MetaCyc, so a group may be only a fragment of its pathway.

reaction | equation | compartment | EC | gene rule | PMID
acetyl-CoA C-acyltransferase (decanoyl-CoA) | 3-oxolauroyl-CoA + CoA → acetyl-CoA + decanoyl-CoA | peroxisome | 2.3.1.16 | POT1 | -
B-hydroxyacyl-CoA dehydratase (trans-tetradec-2-enoyl-CoA) | (S)-3-hydroxytetradecanoyl-CoA ⇌ H2O + trans-tetradec-2-enoyl-CoA | endoplasmic reticulum membrane | 4.2.1.134 | PHS1 | 22345606
trans-2-enoyl-CoA reductase (n-C14:0CoA) | H+ + NADPH + trans-tetradec-2-enoyl-CoA → myristoyl-CoA + NADP(+) | endoplasmic reticulum membrane | 1.3.1.93 | TSC13 | 22345606

Subsystem: Fatty acid elongation